SRR9220540.asm1 (Gibbons-Lab/2021_microbiome_course_data): Tyrosine metabolism
Organism: an organism or community that the file does not name
5 reactions and 3 genes.
The model file names no subsystems; reactions are grouped by the subsystem or pathway that their identifiers have in BiGG, VMH, KEGG or MetaCyc, so a group may be only a fragment of its pathway.

1. Homogentisateoxygen 1 2 oxidoreductase  decyclizing, EC 1.13.11.5
   Homogentisate + O2 → 4 Maleylacetoacetate + H+  (cytosol)

2. Maleylacetoacetate isomerase, EC 5.2.1.2
   4 Maleylacetoacetate → 4 Fumarylacetoacetate  (cytosol)
   Genes: k141_1561_3

3. Fumarylacetoacetase, EC 3.7.1.2
   4 Fumarylacetoacetate + H2O → Acetoacetate + Fumarate + H+  (cytosol)

4. 2-hydroxyhepta-2,4-diene-1,7-dioate isomerase
   2-Hydroxyhepta-2-4-dienedioate ⇌ 2-Oxohept-3-ene-1,7-dioate  (cytosol)
   Genes: k141_104_12

5. 2-oxo-hept-3-ene-1,7-dioate hydratase, EC 4.2.1.-
   2-Oxohept-3-ene-1,7-dioate + H2O → 2,4-Dihydroxyhept-2-enedioate  (cytosol)
   Genes: k141_1997_10